blankName (saracardoso/Metabolic_Models): Fatty acid biosynthesis
Organism: Homo sapiens
62 reactions and 22 genes.

1. MAR00709, EC 3.1.2.2, 3.1.2.22
   H2O + palmitoyl-CoA → CoA + H+ + palmitate  (peroxisome)
   Genes: ACOT7 or ACOT2 or PPT1 or BAAT or ACOT4 or ACOT1 or ACOT6 or PPT2 or EGFL8
   Evidence: PMID 10092594, 6151837
   KEGG R01274; MetaNetX MNXR99131 Closed in the default model.

2. MAR02172, EC 3.1.2.14, 3.1.2.21
   dodecanoyl-[ACP] + H2O → [ACP] + H+ + lauric acid  (cytosol)
   Genes: OLAH or FASN
   KEGG R04014; MetaNetX MNXR108591 Closed in the default model.

3. MAR02150, EC 2.3.1.85
   [ACP] + acetyl-CoA → acetyl-[ACP] + CoA  (cytosol)
   Genes: FASN
   Evidence: PMID 11750882, 4452359, 6137188, 7567999, 7834997, 8962082
   KEGG R01624; MetaNetX MNXR95376 Closed in the default model.

4. MAR02151, EC 2.3.1.85, 2.3.1.39
   [ACP] + malonyl-CoA → CoA + malonyl-[ACP]  (cytosol)
   Genes: MCAT or FASN
   Evidence: PMID 11750882, 12882974, 4452359, 6137188, 7567999, 7834997, 8962082
   KEGG R01626; MetaNetX MNXR101421 Closed in the default model.

5. 3-Oxoacyl-Acp Synthase, Mitochondrial Polyunsaturated Fatty Acid Biosynthesis, EC 2.3.1.85
   H+ + hexadecanoyl-[ACP] + malonyl-[ACP] → [ACP] + CO2 + 3-Oxostearoyl-ACP  (cytosol)
   Genes: OXSM
   Evidence: PMID 11750882, 4452359, 6137188, 7567999, 7834997, 8962082 Closed in the default model.

6. Fatty Acid Synthase Polyunsaturated Fatty Acid Biosynthesis, EC 2.3.1.85
   H+ + NADPH + 3-Oxostearoyl-ACP → NADP+ + 3-Hydroxystearoyl-ACP  (cytosol)
   Genes: FASN
   Evidence: PMID 11750882, 4452359, 6137188, 7567999, 7834997, 8962082 Closed in the default model.

7. Fatty Acid Synthase Polyunsaturated Fatty Acid Biosynthesis, EC 2.3.1.85
   3-Hydroxystearoyl-ACP → H2O + (2E)-Octadecenoyl-ACP  (cytosol)
   Genes: FASN
   Evidence: PMID 7567999 Closed in the default model.

8. Fatty Acid Synthase Polyunsaturated Fatty Acid Biosynthesis, EC 2.3.1.85
   H+ + NADPH + (2E)-Octadecenoyl-ACP → NADP+ + Stearoyl-ACP  (cytosol)
   Genes: FASN
   Evidence: PMID 7567999 Closed in the default model.

9. Oleoyl-Acp Hydrolase, EC 2.3.1.85
   H2O + Stearoyl-ACP → [ACP] + H+ + stearate  (cytosol)
   Genes: OLAH
   Evidence: PMID 7567999 Closed in the default model.

10. MAR02177, EC 3.1.2.14, 2.3.1.85
   H2O + tetradecanoyl-[ACP] → [ACP] + H+ + myristic acid  (cytosol)
   Genes: OLAH or FASN
   KEGG R08159; MetaNetX MNXR111736 Closed in the default model.

11. MAR02182, EC 3.1.2.14, 2.3.1.85
   H2O + hexadecanoyl-[ACP] → [ACP] + H+ + palmitate  (cytosol)
   Genes: OLAH or FASN
   Evidence: PMID 7567999
   KEGG R01706; MetaNetX MNXR107135, MNXR99097 Closed in the default model.

12. Fas180, EC 2.7.1.91
   3 H+ + malonyl-CoA + 2 NADPH + palmitate → CO2 + CoA + H2O + 2 NADP+ + stearate  (cytosol)
   Evidence: PMID 22041191
   MetaNetX MNXR99402 Closed in the default model.

13. MAR02248, EC 3.1.2.14, 2.3.1.85
   H2O + tridecanoyl-[ACP] → [ACP] + H+ + tridecylic acid  (cytosol)
   Genes: OLAH or FASN Closed in the default model.

14. MAR02253, EC 3.1.2.14, 2.3.1.85
   H2O + pentadecanoyl-[ACP] → [ACP] + H+ + pentadecylic acid  (cytosol)
   Genes: OLAH or FASN Closed in the default model.

15. MAR02258, EC 3.1.2.14, 2.3.1.85
   H2O + heptadecanoyl-[ACP] → [ACP] + H+ + margaric acid  (cytosol)
   Genes: OLAH or FASN Closed in the default model.

16. Fatty Acyl Coenzyme A Desaturase (N-C18:2CoA -> N-C18:3CoA), EC 1.14.19.1
   H+ + linolenoyl-CoA + NADH + O2 → (6Z,9Z,12Z,15Z)-octadecatetraenoyl-CoA + 2 H2O + NAD+  (cytosol)
   Genes: FADS2
   MetaNetX MNXR97241

17. Fatty-Acyl Coenzyme A Elongation (N-C20:4CoA), EC 2.3.1.86
   (6Z,9Z,12Z,15Z)-octadecatetraenoyl-CoA + 5 H+ + malonyl-CoA + 4 NADPH + O2 → (8Z,11Z,14Z,17Z)-eicosatetraenoyl-CoA + CO2 + CoA + 3 H2O + 4 NADP+  (cytosol)
   Genes: ELOVL5 or ELOVL4 or ELOVL6 or ELOVL2
   Evidence: PMID 11138005, 15189125
   MetaNetX MNXR99220 Closed in the default model.

18. Fatty Acyl Coenzyme A Desaturase (N-C20:4CoA -> N-C20:5CoA), EC 1.14.19.1
   (8Z,11Z,14Z,17Z)-eicosatetraenoyl-CoA + H+ + NADH + O2 → (5Z,8Z,11Z,14Z,17Z)-eicosapentaenoyl-CoA + 2 H2O + NAD+  (cytosol)
   Genes: FADS1
   MetaNetX MNXR97251 Closed in the default model.

19. Fatty-Acyl Coenzyme A Elongation (N-C20:5CoA), EC 2.3.1.86
   (5Z,8Z,11Z,14Z,17Z)-eicosapentaenoyl-CoA + 5 H+ + malonyl-CoA + 4 NADPH + O2 → (7Z,10Z,13Z,16Z,19Z)-docosapentaenoyl-CoA + CO2 + CoA + 3 H2O + 4 NADP+  (cytosol)
   Genes: ELOVL5 or ELOVL4 or ELOVL6 or ELOVL2
   Evidence: PMID 11138005, 15189125
   MetaNetX MNXR99224 Closed in the default model.

20. Fatty Acyl Coenzyme A Desaturase (N-C18:2CoA -> N-C18:3CoA), EC 1.14.99.25
   H+ + linoleoyl-CoA + NADH + O2 → gamma-linolenoyl-CoA + 2 H2O + NAD+  (cytosol)
   Genes: FADS2 or FADS1
   MetaNetX MNXR97249

21. Fatty-Acyl Coenzyme A Elongation (N-C18:3CoA), EC 2.3.1.86
   gamma-linolenoyl-CoA + 5 H+ + malonyl-CoA + 4 NADPH + O2 → CO2 + CoA + dihomo-gamma-linolenoyl-CoA + 3 H2O + 4 NADP+  (cytosol)
   Genes: ELOVL5 or ELOVL4 or ELOVL6 or ELOVL2
   Evidence: PMID 11138005, 15189125
   MetaNetX MNXR99218 Closed in the default model.

22. Fatty Acyl Coenzyme A Desaturase (N-C20:3CoA -> N-C20:4CoA), EC 1.14.19.1
   dihomo-gamma-linolenoyl-CoA + H+ + NADH + O2 → arachidonyl-CoA + 2 H2O + NAD+  (cytosol)
   Genes: FADS1
   MetaNetX MNXR97250 Closed in the default model.

23. Fatty-Acyl Coenzyme A Elongation (N-C20:4CoA), EC 2.3.1.86
   arachidonyl-CoA + 5 H+ + malonyl-CoA + 4 NADPH + O2 → (7Z,10Z,13Z,16Z)-docosatetraenoyl-CoA + CO2 + CoA + 3 H2O + 4 NADP+  (cytosol)
   Genes: ELOVL5 or ELOVL4 or ELOVL6 or ELOVL2
   Evidence: PMID 11138005, 15189125
   MetaNetX MNXR99222 Closed in the default model.

24. Fatty Acyl Coenzyme A Desaturase (N-C22:4CoA -> N-C22:5CoA), EC 1.14.19.1
   H+ + NADH + O2 + (7Z,10Z,13Z,16Z)-docosatetraenoyl-CoA → (4Z,7Z,10Z,13Z,16Z)-docosapentaenoyl-CoA + 2 H2O + NAD+  (peroxisome)
   MetaNetX MNXR97252

25. Fatty Acyl Coenzyme A Desaturase (N-C22:5CoA -> N-C22:6CoA), EC 1.14.19.1
   H+ + NADH + O2 + (7Z,10Z,13Z,16Z,19Z)-docosapentaenoyl-CoA → (4Z,7Z,10Z,13Z,16Z,19Z)-docosahexaenoyl-CoA + 2 H2O + NAD+  (peroxisome)
   MetaNetX MNXR97253

26. Fatty Acyl Coenzyme A Synthase (N-C8:0CoA), Lumped Reaction, EC 2.3.1.86
   acetyl-CoA + 9 H+ + 3 malonyl-CoA + 6 NADPH → 3 CO2 + 3 CoA + 3 H2O + 6 NADP+ + octanoyl-CoA  (cytosol)
   Genes: FASN
   Evidence: PMID 11756679, 15507492, 2669958
   MetaNetX MNXR99415 Closed in the default model.

27. Fatty Acyl Coenzyme A Synthase (N-C10:0CoA), EC 2.3.1.86
   3 H+ + malonyl-CoA + 2 NADPH + octanoyl-CoA → CO2 + CoA + decanoyl-CoA + H2O + 2 NADP+  (cytosol)
   Evidence: PMID 11756679, 15507492, 2669958
   MetaNetX MNXR99385 Closed in the default model.

28. Fatty-Acyl Coenzyme A Synthase (N-C12:0CoA), EC 2.3.1.86
   decanoyl-CoA + 3 H+ + malonyl-CoA + 2 NADPH → CO2 + CoA + H2O + lauroyl-CoA + 2 NADP+  (cytosol)
   Evidence: PMID 11756679, 15507492
   MetaNetX MNXR99389

29. Fatty-Acyl Coenzyme A Synthase (N-C14:0CoA), EC 2.3.1.86
   3 H+ + lauroyl-CoA + malonyl-CoA + 2 NADPH → CO2 + CoA + H2O + myristoyl-CoA + 2 NADP+  (cytosol)
   Evidence: PMID 11756679, 15507492, 2669958
   MetaNetX MNXR99393

30. Fatty-Acyl Coenzyme A Synthase (N-C16:0CoA), EC 2.3.1.86
   3 H+ + malonyl-CoA + myristoyl-CoA + 2 NADPH → CO2 + CoA + H2O + 2 NADP+ + palmitoyl-CoA  (cytosol)
   Evidence: PMID 11756679, 15507492, 2669958
   MetaNetX MNXR99399 Closed in the default model.

31. Palmitoyl Coenzyme A Desaturase (N-C16:0CoA -> N-C16:1CoA), EC 1.14.19.1
   H+ + NADH + O2 + palmitoyl-CoA → 2 H2O + NAD+ + palmitoleoyl-CoA  (cytosol)
   Genes: SCD
   Evidence: PMID 14967823
   MetaNetX MNXR97239 Closed in the default model.

32. RE3241C, EC 2.3.1.16
   H+ + malonyl-CoA + palmitoleoyl-CoA → CO2 + CoA + 3-Oxo-Cis-9-Octadecenoyl Coenzyme A  (cytosol)
   Genes: ELOVL5 or ELOVL4 or ELOVL6 or ELOVL2
   Evidence: PMID 10970790
   MetaNetX MNXR103846 Closed in the default model.

33. RE3242C, EC 2.3.1.16
   H+ + NADPH + 3-Oxo-Cis-9-Octadecenoyl Coenzyme A → NADP+ + 3(S)-Hydroxy-Cis-9-Octadecenoyl Coenzyme A  (cytosol)
   Evidence: PMID 10970790
   MetaNetX MNXR103847 Closed in the default model.

34. RE3243C, EC 4.2.1.17
   3(S)-Hydroxy-Cis-9-Octadecenoyl Coenzyme A → H2O + Trans,Cis-2,9-Octadecadienoyl Coenzyme A  (cytosol)
   Evidence: PMID 10970790, 11567032, 2114179
   MetaNetX MNXR103848 Closed in the default model.

35. RE3244C, EC 5.1.99.4
   H+ + NADPH + Trans,Cis-2,9-Octadecadienoyl Coenzyme A → NADP+ + oleoyl-CoA  (cytosol)
   Evidence: PMID 10970790
   MetaNetX MNXR103849 Closed in the default model.

36. Fatty Acyl Coenzyme A Desaturase (N-C18:1CoA -> N-C18:2CoA), EC 1.14.99.25
   H+ + NADH + O2 + oleoyl-CoA → (6Z,9Z)-octadecadienoyl-CoA + 2 H2O + NAD+  (cytosol)
   Genes: FADS2
   MetaNetX MNXR97246 Closed in the default model.

37. Fatty-Acyl Coenzyme A Synthase (N-C18:0CoA), EC 2.3.1.86
   3 H+ + malonyl-CoA + 2 NADPH + palmitoyl-CoA → CO2 + CoA + H2O + 2 NADP+ + stearoyl-CoA  (cytosol)
   Evidence: PMID 11756679, 15507492, 2669958
   MetaNetX MNXR99405 Closed in the default model.

38. Stearoyl Coenzyme A Desaturase (N-C18:0CoA -> N-C18:1CoA), EC 1.14.19.1
   H+ + NADH + O2 + stearoyl-CoA → 2 H2O + NAD+ + oleoyl-CoA  (cytosol)
   Genes: SCD
   Evidence: PMID 14967823
   MetaNetX MNXR97243 Closed in the default model.

39. Stearoyl Coenzyme A Desaturase (N-C18:0CoA -> N-C18:1CoA), EC 1.14.19.1
   H+ + NADH + O2 + stearoyl-CoA → 2 H2O + NAD+ + 11-Octadecenoyl Coenzyme A  (cytosol)
   Genes: SCD
   Evidence: PMID 14967823
   MetaNetX MNXR97244

40. Fatty Acyl Coenzyme A Desaturase (N-C18:1CoA -> N-C18:2CoA), EC 1.14.19.1
   H+ + NADH + O2 + 11-Octadecenoyl Coenzyme A → (6Z,9Z)-octadecadienoyl-CoA + 2 H2O + NAD+  (cytosol)
   Genes: FADS2
   MetaNetX MNXR97247 Closed in the default model.

41. Stearoyl Coenzyme A Desaturase (N-C18:0CoA -> N-C18:1CoA), EC 1.14.19.1
   H+ + NADH + O2 + stearoyl-CoA → (2E)-octadecenoyl-CoA + 2 H2O + NAD+  (cytosol)
   Genes: SCD
   Evidence: PMID 14967823
   MetaNetX MNXR97245

42. Fatty Acyl Coenzyme A Desaturase (N-C18:1CoA -> N-C18:2CoA), EC 1.14.99.25
   (2E)-octadecenoyl-CoA + H+ + NADH + O2 → (6Z,9Z)-octadecadienoyl-CoA + 2 H2O + NAD+  (cytosol)
   Genes: FADS2
   MetaNetX MNXR97248 Closed in the default model.

43. Desaturation of Myristic Acid to 9-Tetradecenoic Acid, EC 1.14.19.1
   H+ + myristoyl-CoA + NADH + O2 → 2 H2O + NAD+ + Tetradecenoyl Coenzyme A (N-C14:1)  (cytosol)
   Genes: FADS2 Closed in the default model.

44. B-Ketoacyl Synthetase (Palmitate, N-C16:0), EC 2.3.1.85
   acetyl-CoA + 20 H+ + 7 malonyl-CoA + 14 NADPH → 7 CO2 + 8 CoA + 6 H2O + 14 NADP+ + palmitate  (cytosol)
   Evidence: PMID 11756679, 15507492, 2669958
   MetaNetX MNXR100924 Closed in the default model.

45. (3R)-3-Hydroxytetradecanoyl-[Acyl-Carrier-Protein]:NADP+ Oxidoreductase Fatty Acid Biosynthesis, EC 2.3.1.85
   HMA + NADP+ → 3-oxotetradecanoyl-[ACP] + H+ + NADPH  (cytosol)
   Genes: FASN
   Evidence: PMID 11750882, 4452359, 6137188, 7567999, 7834997, 8962082 Closed in the default model.

46. RE0569E
   H+ + malonyl-CoA + eicosanoyl-CoA → CO2 + CoA + 3-oxodocosanoyl-CoA  (extracellular)
   Genes: LOXL2
   Evidence: PMID 10479480
   Rhea 35328, 35327; MetaNetX MNXR103454 Closed in the default model.

47. RE3241R, EC 2.3.1.16
   H+ + malonyl-CoA + palmitoleoyl-CoA → CO2 + CoA + 3-Oxo-Cis-9-Octadecenoyl Coenzyme A  (endoplasmic reticulum)
   Genes: ELOVL5 or ELOVL1 or ELOVL6 or ELOVL2
   Evidence: PMID 10970790
   MetaNetX MNXR103846 Closed in the default model.

48. RE3242R, EC 4.2.1.17
   H+ + NADPH + 3-Oxo-Cis-9-Octadecenoyl Coenzyme A → NADP+ + 3(S)-Hydroxy-Cis-9-Octadecenoyl Coenzyme A  (endoplasmic reticulum)
   Genes: ELOVL1
   Evidence: PMID 10970790
   MetaNetX MNXR103847 Closed in the default model.

49. RE3243R, EC 4.2.1.17
   3(S)-Hydroxy-Cis-9-Octadecenoyl Coenzyme A → H2O + Trans,Cis-2,9-Octadecadienoyl Coenzyme A  (endoplasmic reticulum)
   Genes: ELOVL1
   Evidence: PMID 10970790, 11567032, 2114179
   MetaNetX MNXR103848 Closed in the default model.

50. RE3244R
   H+ + NADPH + Trans,Cis-2,9-Octadecadienoyl Coenzyme A → NADP+ + oleoyl-CoA  (endoplasmic reticulum)
   Genes: ELOVL1
   Evidence: PMID 10970790
   MetaNetX MNXR103849 Closed in the default model.

51. RE3224R
   H+ + malonyl-CoA + oleoyl-CoA → CO2 + CoA + 3-oxo-11-cis-eicosenoyl-CoA  (endoplasmic reticulum)
   Genes: ELOVL5 or ELOVL1 or ELOVL6 or ELOVL2
   Evidence: PMID 10970790
   MetaNetX MNXR103830 Closed in the default model.

52. RE3227R
   H+ + NADPH + 3-oxo-11-cis-eicosenoyl-CoA → NADP+ + 3(S)-hydroxy-11-cis-eicosenoyl-CoA  (endoplasmic reticulum)
   Genes: ELOVL1
   Evidence: PMID 10970790
   MetaNetX MNXR103833 Closed in the default model.

53. RE3228R
   3(S)-hydroxy-11-cis-eicosenoyl-CoA → H2O + trans,cis-2,11-eicosadienoyl-CoA  (endoplasmic reticulum)
   Genes: ELOVL1
   Evidence: PMID 10970790
   MetaNetX MNXR103834 Closed in the default model.

54. RE3229R
   H+ + NADPH + trans,cis-2,11-eicosadienoyl-CoA → (11Z)-eicosenoyl-CoA + NADP+  (endoplasmic reticulum)
   Genes: ELOVL1
   Evidence: PMID 10970790
   MetaNetX MNXR103835 Closed in the default model.

55. RE3225R
   (11Z)-eicosenoyl-CoA + H+ + malonyl-CoA → CO2 + CoA + 3-oxo-13cis-docosenoyl-CoA  (endoplasmic reticulum)
   Genes: ELOVL5 or ELOVL1 or ELOVL6 or ELOVL2
   Evidence: PMID 10970790
   MetaNetX MNXR103831 Closed in the default model.

56. RE3230R
   H+ + NADPH + 3-oxo-13cis-docosenoyl-CoA → NADP+ + 3(S)-hydroxy-13-cis-docosenoyl-CoA  (endoplasmic reticulum)
   Genes: ELOVL1
   Evidence: PMID 10970790
   MetaNetX MNXR103836 Closed in the default model.

57. RE3231R
   3(S)-hydroxy-13-cis-docosenoyl-CoA → H2O + trans,cis-2,13-docosadienoyl-CoA  (endoplasmic reticulum)
   Genes: ELOVL1
   Evidence: PMID 10970790
   MetaNetX MNXR103837 Closed in the default model.

58. RE3232R
   H+ + NADPH + trans,cis-2,13-docosadienoyl-CoA → (13Z)-docosenoyl-CoA + NADP+  (endoplasmic reticulum)
   Genes: ELOVL1
   Evidence: PMID 10970790
   MetaNetX MNXR103838 Closed in the default model.

59. RE3226R
   (13Z)-docosenoyl-CoA + H+ + malonyl-CoA → CO2 + CoA + 3-oxo-cis-15-tetracosaenoyl-CoA  (endoplasmic reticulum)
   Genes: ELOVL5 or ELOVL1 or ELOVL6 or ELOVL2
   Evidence: PMID 10970790
   MetaNetX MNXR103832 Closed in the default model.

60. RE3234R, EC 1.1.1.35
   H+ + NADPH + 3-oxo-cis-15-tetracosaenoyl-CoA → NADP+ + 3(S)-hydroxy-cis-15-tetracosaenoyl-CoA  (endoplasmic reticulum)
   Genes: ELOVL1
   Evidence: PMID 10970790
   MetaNetX MNXR103840 Closed in the default model.

61. RE3235R, EC 1.1.1.35
   3(S)-hydroxy-cis-15-tetracosaenoyl-CoA → H2O + trans,cis-2,15-tetracosadienoyl-CoA  (endoplasmic reticulum)
   Genes: ELOVL1
   Evidence: PMID 10970790
   MetaNetX MNXR103841 Closed in the default model.

62. RE3236R
   H+ + NADPH + trans,cis-2,15-tetracosadienoyl-CoA → (15Z)-tetracosenoyl-CoA + NADP+  (endoplasmic reticulum)
   Genes: ELOVL1
   Evidence: PMID 10970790
   MetaNetX MNXR103842 Closed in the default model.